A KEGG organism pathway
Organism: Alteromonas sp. RW2A1 (Prokaryotes > Bacteria > other Gammaproteobacteria > Alteromonas)
Derived from the reference map by orthology, which does not show that the pathway is active here.

Reaction sequence 1:
1) D-Fructose 6-phosphate => D-Glucosamine 6-phosphate. L-Glutamine + D-Fructose 6-phosphate <=> L-Glutamate + D-Glucosamine 6-phosphate (R00768, EC 2.6.1.16). Catalysed by glutamine---fructose-6-phosphate transaminase (isomerizing): BM528_17095.
2) D-Glucosamine 6-phosphate <=> alpha-D-Glucosamine 1-phosphate. alpha-D-Glucosamine 1-phosphate <=> D-Glucosamine 6-phosphate (R02060, EC 5.4.2.10). Catalysed by phosphoglucosamine mutase: BM528_06055.
3) alpha-D-Glucosamine 1-phosphate => N-Acetyl-alpha-D-glucosamine 1-phosphate. Acetyl-CoA + alpha-D-Glucosamine 1-phosphate <=> CoA + N-Acetyl-alpha-D-glucosamine 1-phosphate (R05332, EC 2.3.1.157). Catalysed by bifunctional UDP-N-acetylglucosamine pyrophosphorylase / glucosamine-1-phosphate N-acetyltransferase: BM528_17110.
4) N-Acetyl-alpha-D-glucosamine 1-phosphate => UDP-N-acetyl-alpha-D-glucosamine. UTP + N-Acetyl-alpha-D-glucosamine 1-phosphate <=> Diphosphate + UDP-N-acetyl-alpha-D-glucosamine (R00416, EC 2.7.7.23). Catalysed by bifunctional UDP-N-acetylglucosamine pyrophosphorylase / glucosamine-1-phosphate N-acetyltransferase: BM528_17110.
5) UDP-N-acetyl-alpha-D-glucosamine => UDP-N-acetyl-3-(1-carboxyvinyl)-D-glucosamine. Phosphoenolpyruvate + UDP-N-acetyl-alpha-D-glucosamine <=> UDP-N-acetyl-3-(1-carboxyvinyl)-D-glucosamine + Orthophosphate (R00660, EC 2.5.1.7). Catalysed by UDP-N-acetylglucosamine 1-carboxyvinyltransferase: BM528_03795.
6) UDP-N-acetyl-3-(1-carboxyvinyl)-D-glucosamine => UDP-N-acetylmuramate. UDP-N-acetylmuramate + NAD+ <=> UDP-N-acetyl-3-(1-carboxyvinyl)-D-glucosamine + NADH + H+ (R03191, EC 1.3.1.98). Catalysed by UDP-N-acetylmuramate dehydrogenase: BM528_15770. Alternatively: UDP-N-acetylmuramate + NADP+ <=> UDP-N-acetyl-3-(1-carboxyvinyl)-D-glucosamine + NADPH + H+ (R03192, EC 1.3.1.98). Catalysed by UDP-N-acetylmuramate dehydrogenase: BM528_15770.

Reaction sequence 2:
1) alpha-D-Glucose => alpha-D-Glucose 6-phosphate. ATP + alpha-D-Glucose <=> ADP + alpha-D-Glucose 6-phosphate (R01786, EC 2.7.1.2). Catalysed by glucokinase: BM528_11125.
2) alpha-D-Glucose 6-phosphate <=> D-Glucose 1-phosphate. D-Glucose 1-phosphate <=> alpha-D-Glucose 6-phosphate (R00959, EC 5.4.2.2). Catalysed by phosphoglucomutase: BM528_06945.
3) D-Glucose 1-phosphate <=> UDP-glucose. UTP + D-Glucose 1-phosphate <=> Diphosphate + UDP-glucose (R00289, EC 2.7.7.9). Catalysed by UTP--glucose-1-phosphate uridylyltransferase: BM528_04265.

Reaction sequence 3:
1) alpha-D-Galactose => alpha-D-Galactose 1-phosphate. ATP + alpha-D-Galactose <=> ADP + alpha-D-Galactose 1-phosphate (R01092, EC 2.7.1.6). Catalysed by galactokinase: BM528_01090.
2) alpha-D-Galactose 1-phosphate <=> UDP-alpha-D-galactose. UDP-glucose + alpha-D-Galactose 1-phosphate <=> D-Glucose 1-phosphate + UDP-alpha-D-galactose (R00955, EC 2.7.7.12). Catalysed by UDPglucose--hexose-1-phosphate uridylyltransferase: BM528_01085.

Reaction sequence 4 (genes listed for only part of it):
1) D-Mannose => D-Mannose 6-phosphate. Reaction R01326. No gene is listed for this step.
2) D-Mannose 6-phosphate <=> D-Mannose 1-phosphate (R01818, EC 5.4.2.8). Catalysed by phosphomannomutase: BM528_15905.
3) D-Mannose 1-phosphate <=> GDP-mannose. GTP + D-Mannose 1-phosphate <=> Diphosphate + GDP-mannose (R00885, EC 2.7.7.13). Catalysed by mannose-1-phosphate guanylyltransferase: BM528_09845; mannose-1-phosphate guanylyltransferase: BM528_15895.

Further reactions:
  1,6-Anhydro-N-acetyl-beta-muramate => N-Acetylmuramic acid 6-phosphate. ATP + 1,6-Anhydro-N-acetyl-beta-muramate + H2O <=> ADP + N-Acetylmuramic acid 6-phosphate (R12755, EC 2.7.1.170). Catalysed by anhydro-N-acetylmuramic acid kinase: BM528_14490.
  UDP-glucuronate <=> UDP-D-galacturonate (R01385, EC 5.1.3.6). Catalysed by UDP-glucuronate 4-epimerase: BM528_12905.
  UDP-glucose <=> UDP-alpha-D-galactose (R00291, EC 5.1.3.2). Catalysed by UDP-glucose 4-epimerase: BM528_04250, BM528_09870.
  N-Acetyl-D-glucosamine 6-phosphate => D-Glucosamine 6-phosphate. N-Acetyl-D-glucosamine 6-phosphate + H2O <=> D-Glucosamine 6-phosphate + Acetate (R02059, EC 3.5.1.25). Catalysed by N-acetylglucosamine-6-phosphate deacetylase: BM528_13700.
  N-Acetyl-D-glucosamine => N-Acetyl-D-glucosamine 6-phosphate. Protein N(pi)-phospho-L-histidine + N-Acetyl-D-glucosamine <=> Protein histidine + N-Acetyl-D-glucosamine 6-phosphate (R05199, EC 2.7.1.193). Catalysed by sugar PTS system EIIA component: BM528_06880.
  Chitobiose => N-Acetyl-D-glucosamine. Chitobiose + H2O <=> 2 N-Acetyl-D-glucosamine (R00022, EC 3.2.1.52). Catalysed by beta-N-acetylhexosaminidase: BM528_02565, BM528_06600.
  N-Acetylmuramic acid 6-phosphate <=> N-Acetyl-D-glucosamine 6-phosphate. (R)-Lactate + N-Acetyl-D-glucosamine 6-phosphate <=> N-Acetylmuramic acid 6-phosphate + H2O (R08555, EC 4.2.1.126). Catalysed by N-acetylmuramic acid 6-phosphate etherase: BM528_02575.
  N-Acetylmuramate => N-Acetylmuramic acid 6-phosphate. N-Acetylmuramate + Protein N(pi)-phospho-L-histidine <=> N-Acetylmuramic acid 6-phosphate + Protein histidine (R08559, EC 2.7.1.192). Catalysed by sugar PTS system EIIA component: BM528_06880.
  alpha-D-Glucose 6-phosphate <=> beta-D-Fructose 6-phosphate (R02740, EC 5.3.1.9). Catalysed by glucose-6-phosphate isomerase: BM528_14170.
  alpha-D-Glucose 6-phosphate <=> D-Fructose 6-phosphate (R13199, EC 5.3.1.9). Catalysed by glucose-6-phosphate isomerase: BM528_14170.
  D-Glucose 1-phosphate <=> ADP-glucose. ATP + D-Glucose 1-phosphate <=> Diphosphate + ADP-glucose (R00948, EC 2.7.7.27). Catalysed by glucose-1-phosphate adenylyltransferase: BM528_06480, BM528_17085.
  D-Glucose 1-phosphate => dTDP-glucose. dTTP + D-Glucose 1-phosphate <=> Diphosphate + dTDP-glucose (R02328, EC 2.7.7.24). Catalysed by glucose-1-phosphate thymidylyltransferase: BM528_15875.
  D-Fructose => D-Fructose 6-phosphate. ATP + D-Fructose <=> ADP + D-Fructose 6-phosphate (R00760, EC 2.7.1.4). Catalysed by fructokinase: BM528_16670.
  D-Glucose => alpha-D-Glucose 6-phosphate. Protein N(pi)-phospho-L-histidine + D-Glucose <=> Protein histidine + alpha-D-Glucose 6-phosphate (R02738, EC 2.7.1.199). Catalysed by sugar PTS system EIIA component: BM528_06880.

This pathway is Amino sugar and nucleotide sugar metabolism - Alteromonas sp. RW2A1.
KEGG pathway altr00520
Class: Metabolism > Glycan biosynthesis and metabolism

Modules complete in this genome:
  UDP-Glc biosynthesis, Glc => UDP-Glc (M00549)
  UDP-Gal biosynthesis, Gal => UDP-Gal (M00554)
  UDP-GlcNAc biosynthesis, prokaryotes, Fru-6P => UDP-GlcNAc (M00909)
  UDP-MurNAc biosynthesis, Fru-6P => UDP-MurNAc (M00995)
